Peptidoglycan biosynthesis in Mycolicibacterium neoaurum
Subsystem of 1795.26 (emmamglass/ProbioticsAndWomensHealth), a genome-scale metabolic model of Mycolicibacterium neoaurum. It holds 6 reactions and 10 genes.
The model file names no subsystems; reactions are grouped by the subsystem or pathway that their identifiers have in BiGG, VMH, KEGG or MetaCyc, so a group may be only a fragment of its pathway.
Identifiers like myn:MyAD_13840 are KEGG genes, often of other species, which seem to stand in for this genome's matching genes.

1. Undecaprenyl-diphosphate phosphohydrolase (rxn03901_c), EC 3.6.1.27
   Bactoprenyl diphosphate + H2O => Undecaprenylphosphate + Phosphate + 2 H+  (cytosol)
   Genes: myn:MyAD_13840 or cbb:CLD_0401

2. Udpmurac(Oyl-L-Ala-D-Gamma-Glu-L-Lys-D-Ala-D-Ala):Undecaprenyl-Phosphate Phospho-N-Acetylmuramoyl-Pentapeptide-Transferase (rxn03903_c), EC 2.7.8.13
   UDPMurAc(oyl-L-Ala-D-gamma-Glu-L-Lys-D-Ala-D-Ala) + Undecaprenylphosphate <=> MurAc(oyl-L-Ala-D-gamma-Glu-L-Lys-D-Ala-D-Ala)-diphospho- undecaprenol + UMP  (cytosol)
   Genes: myn:MyAD_17445

3. Udp-N-Acetylmuramoyl-L-Alanyl-Gamma-D-Glutamyl-Meso-2,6-Diaminopimeloyl-D-Alanyl-D-Alanine:Undecaprenyl-Phosphate Phospho-N-Acetylmuramoyl-Pentapeptide-Transferase (rxn03904_c), EC 2.7.8.13
   UDP-N-acetylmuramoyl-L-alanyl-D-glutamyl-6-carboxy-L-lysyl-D-alanyl- D-alanine + Undecaprenylphosphate <=> UMP + Undecaprenyl-diphospho-N-acetylmuramoyl-L-alanyl-D-glutamyl-meso-2-6-diaminopimeloyl-D-alanyl-D-alanine  (cytosol)
   Genes: myn:MyAD_17445

4. Udp-N-Acetyl-D-Glucosamine:Undecaprenyl-Diphospho-N-Acetylmuramoyl-L-Alanyl-Gamma-D-Glutamyl-Meso-2,6-Diaminopimeloyl-D-Alanyl-D-Alanine 4-Beta-N-Acetylglucosaminlytransferase (rxn03408_c), EC 2.4.1.227
   Undecaprenyl-diphospho-N-acetylmuramoyl-L-alanyl-D-glutamyl-meso-2-6-diaminopimeloyl-D-alanyl-D-alanine + UDP-N-acetylglucosamine <=> Undecaprenyl-diphospho-N-acetylmuramoyl--N-acetylglucosamine-L-ala-D-glu-meso-2-6-diaminopimeloyl-D-ala-D-ala + UDP  (cytosol)
   Genes: lxy:O159_16300 or myn:MyAD_17435 or rrz:CS378_09840

5. Udp-N-Acetyl-D-Glucosamine:N-Acetyl-Alpha-D-Muramyl(Oyl-L-Ala-Gamma-D-Glu-L-Lys-D-Ala-D-Ala)-Diphosphoundecaprenol 4-Beta-N-Acetylglucosaminlytransferase (rxn03933_c), EC 2.4.1.227
   MurAc(oyl-L-Ala-D-gamma-Glu-L-Lys-D-Ala-D-Ala)-diphospho- undecaprenol + UDP-N-acetylglucosamine <=> Undecaprenyl-diphospho-N-acetylmuramoyl-(N-acetylglucosamine)-L-alanyl-gamma-D-glutamyl-L-lysyl-D-alanyl-D-alanine + UDP  (cytosol)
   Genes: lxy:O159_16300 or myn:MyAD_17435 or rrz:CS378_09840

6. Udp-N-Acetylmuramoyl-L-Alanyl-D-Glutamyl-L-Lysine:Alanyl-D-Alanine Ligase (Adp-Forming) (rxn03140_c), EC 6.3.2.10
   UDP-N-acetylmuramoyl-L-alanyl-D-glutamyl-L-lysine + ATP + Ala-Ala <=> UDP-N-acetylmuramoyl-L-alanyl-D-glutamyl-L-lysyl-D-alanyl-D-alanine + ADP + Phosphate + H+  (cytosol)
   Genes: hmo:HM1_1592 or halk:CUU95_12670 or myn:MyAD_17450 or net:Neut_0908

Genes: myn:MyAD_13840, cbb:CLD_0401, lxy:O159_16300, myn:MyAD_17435, rrz:CS378_09840, myn:MyAD_17445, hmo:HM1_1592, halk:CUU95_12670, myn:MyAD_17450, net:Neut_0908